The Consensus Genome-Scale Metabolic Model of Yeast (hongzhonglu/digital_cell_course): Histidine metabolism
Organism: Saccharomyces cerevisiae S288C
11 reactions and 8 genes.

1. ATP phosphoribosyltransferase, EC 2.4.2.17
   ATP + PRPP -> 5-phosphoribosyl-ATP + diphosphate  (cytoplasm)
   Genes: HIS1
   KEGG R01071; MetaNetX MNXR96132

2. phosphoribosyl-ATP pyrophosphatase, EC 1.1.1.23, 3.5.4.19, 3.6.1.31
   5-phosphoribosyl-ATP + H2O -> 1-(5-phosphoribosyl)-5'-AMP + diphosphate + H+  (cytoplasm)
   Genes: HIS4
   KEGG R04035; MetaNetX MNXR103155

3. phosphoribosyl-AMP cyclohydrolase, EC 1.1.1.23, 3.5.4.19, 3.6.1.31
   1-(5-phosphoribosyl)-5'-AMP + H2O -> 1-(5-phospho-D-ribosyl)-5-[(5-phospho-D-ribosylamino)methylideneamino]imidazole-4-carboxamide  (cytoplasm)
   Genes: HIS4
   Evidence: PMID 7049842
   KEGG R04037; MetaNetX MNXR103154

4. 1-(5-phosphoribosyl)-5-[(5-phosphoribosylamino)methylideneamino)imidazole-4-carboxamide isomerase, EC 5.3.1.16
   1-(5-phospho-D-ribosyl)-5-[(5-phospho-D-ribosylamino)methylideneamino]imidazole-4-carboxamide -> 5-[(5-phospho-1-deoxy-D-ribulos-1-ylamino)methylideneamino]-1-(5-phospho-D-ribosyl)imidazole-4-carboxamide  (cytoplasm)
   Genes: HIS6
   KEGG R04640; MetaNetX MNXR103169

5. Imidazole-glycerol-3-phosphate synthase, EC 2.4.2.-, 4.1.3.-
   5-[(5-phospho-1-deoxy-D-ribulos-1-ylamino)methylideneamino]-1-(5-phospho-D-ribosyl)imidazole-4-carboxamide + L-glutamine -> AICAR + D-erythro-1-(imidazol-4-yl)glycerol 3-phosphate + H+ + L-glutamate  (cytoplasm)
   Genes: HIS7
   KEGG R04558; MetaNetX MNXR100811

6. imidazoleglycerol-phosphate dehydratase, EC 4.2.1.19
   D-erythro-1-(imidazol-4-yl)glycerol 3-phosphate -> 3-(imidazol-4-yl)-2-oxopropyl dihydrogen phosphate + H2O  (cytoplasm)
   Genes: HIS3
   KEGG R03457; MetaNetX MNXR100813

7. histidinol-phosphate transaminase, EC 2.6.1.9
   3-(imidazol-4-yl)-2-oxopropyl dihydrogen phosphate + L-glutamate -> 2-oxoglutarate + L-histidinol phosphate  (cytoplasm)
   Genes: HIS5
   KEGG R03243; MetaNetX MNXR95852

8. histidinol-phosphatase, EC 3.1.3.15
   H2O + L-histidinol phosphate -> L-histidinol + phosphate  (cytoplasm)
   Genes: HIS2
   KEGG R03013; MetaNetX MNXR100642

9. histidinol dehydrogenase, EC 1.1.1.23, 3.5.4.19, 3.6.1.31
   H2O + L-histidinol + 2 NAD -> 3 H+ + L-histidine + 2 NADH  (cytoplasm)
   Genes: HIS4
   KEGG R01158; MetaNetX MNXR100587

10. raffinose invertase
   H2O + raffinose -> D-fructose + melibiose  (extracellular)
   Evidence: PMID 4967422
   KEGG R02410; MetaNetX MNXR103420
   Note: model.S(612,2007) curated (PR #222)

11. Imidazole acetaldehyde:NAD+ oxidoreductase, EC 1.2.1.3
   H2O + NAD + Imidazole-4-acetaldehyde <-> 2 H+ + NADH + Imidazole-4-acetate  (cytoplasm)
   Genes: HFD1
   KEGG R04065; MetaNetX MNXR95745
   Note: added after new annotation (PR #142) | model.S(601,3660) curated (PR #222)